# Glycolysis / Gluconeogenesis - Porphyrobacter sp. CACIAM 03H1
KEGG pathway porc00010
Organism: Porphyrobacter sp. CACIAM 03H1 (Prokaryotes > Bacteria > Alphaproteobacteria > Porphyrobacter)
The steps and any description are KEGG's general ones. This genome's genes are matched to them by orthology.
Only part of this genome's gene assignments is listed here.
Class: Metabolism > Carbohydrate metabolism

[Gluconeogenesis, oxaloacetate => fructose-6P (module M00003, complete in this genome)]
Step 1: Oxaloacetate => Phosphoenolpyruvate. ATP + Oxaloacetate <=> ADP + Phosphoenolpyruvate + CO2 (R00341, EC 4.1.1.49). Catalysed by phosphoenolpyruvate carboxykinase (ATP): CBR61_07060.
Step 2: Phosphoenolpyruvate <=> 2-Phospho-D-glycerate. Reaction R00658.
Step 3: 2-Phospho-D-glycerate <=> 3-Phospho-D-glycerate (R01518, EC 5.4.2.11). Catalysed by 2,3-bisphosphoglycerate-dependent phosphoglycerate mutase: gpmA (CBR61_01445).
Step 4: 3-Phospho-D-glycerate <=> 3-Phospho-D-glyceroyl phosphate. ATP + 3-Phospho-D-glycerate <=> ADP + 3-Phospho-D-glyceroyl phosphate (R01512, EC 2.7.2.3). Catalysed by phosphoglycerate kinase: pgk (CBR61_09745).
Step 5: 3-Phospho-D-glyceroyl phosphate <=> D-Glyceraldehyde 3-phosphate. D-Glyceraldehyde 3-phosphate + Orthophosphate + NAD+ <=> 3-Phospho-D-glyceroyl phosphate + NADH + H+ (R01061, EC 1.2.1.12). Catalysed by glyceraldehyde 3-phosphate dehydrogenase (phosphorylating): gap (CBR61_09740).
Step 6: D-Glyceraldehyde 3-phosphate <=> Glycerone phosphate. Reaction R01015.
Step 7: Glycerone phosphate + D-Glyceraldehyde 3-phosphate <=> D-Fructose 1,6-bisphosphate. Reaction R01068.
Step 8: D-Fructose 1,6-bisphosphate => D-Fructose 6-phosphate. D-Fructose 1,6-bisphosphate + H2O <=> D-Fructose 6-phosphate + Orthophosphate (R00762, EC 3.1.3.11). Catalysed by fructose-1,6-bisphosphatase II / sedoheptulose-1,7-bisphosphatase: glpX (CBR61_00510).

[Further reactions]
- Phosphoenolpyruvate => Pyruvate. ATP + Pyruvate <=> ADP + Phosphoenolpyruvate (R00200, EC 2.7.1.40). Catalysed by pyruvate kinase: pyk (CBR61_00150).
- Pyruvate + Thiamin diphosphate => 2-(alpha-Hydroxyethyl)thiamine diphosphate. Pyruvate + Thiamin diphosphate <=> 2-(alpha-Hydroxyethyl)thiamine diphosphate + CO2 (R00014, EC 1.2.4.1). Catalysed by pyruvate dehydrogenase E1 component subunit alpha: pdhA (CBR61_10870); pyruvate dehydrogenase E1 component subunit beta: CBR61_10865.
- 2-(alpha-Hydroxyethyl)thiamine diphosphate + Enzyme N6-(lipoyl)lysine <=> [Dihydrolipoyllysine-residue acetyltransferase] S-acetyldihydrolipoyllysine + Thiamin diphosphate (R03270, EC 1.2.4.1). Catalysed by pyruvate dehydrogenase E1 component subunit alpha: pdhA; pyruvate dehydrogenase E1 component subunit beta: CBR61_10865.
- Enzyme N6-(dihydrolipoyl)lysine <=> Enzyme N6-(lipoyl)lysine. Enzyme N6-(dihydrolipoyl)lysine + NAD+ <=> Enzyme N6-(lipoyl)lysine + NADH + H+ (R07618, EC 1.8.1.4). Catalysed by dihydrolipoyl dehydrogenase: lpdA (CBR61_10690), lpdA (CBR61_12300).
- Pyruvate <=> Phosphoenolpyruvate. ATP + Pyruvate + Orthophosphate <=> AMP + Phosphoenolpyruvate + Diphosphate (R00206, EC 2.7.9.1). Catalysed by pyruvate, orthophosphate dikinase: CBR61_10405.
- Acetate => Acetyl-CoA. ATP + Acetate + CoA <=> AMP + Diphosphate + Acetyl-CoA (R00235, EC 6.2.1.1). Catalysed by acetyl-CoA synthetase: acs (CBR61_06150).
- Ethanol <=> Acetaldehyde. Ethanol + NAD+ <=> Acetaldehyde + NADH + H+ (R00754, EC 1.1.1.1). Catalysed by S-(hydroxymethyl)glutathione dehydrogenase / alcohol dehydrogenase: CBR61_03875, CBR61_05310.

[Modules complete in this genome]
- Glycolysis, core module involving three-carbon compounds (M00002)
- Gluconeogenesis, oxaloacetate => fructose-6P (M00003)
